Pinene, camphor and geraniol degradation - Mycobacterium intracellulare subsp. yongonense
KEGG pathway myo00907
Organism: Mycobacterium intracellulare subsp. yongonense (Prokaryotes > Bacteria > Actinomycetota > Mycobacterium)
The steps and any description are KEGG's general ones. This genome's genes are matched to them by orthology.
Class: Metabolism > Metabolism of terpenoids and polyketides

[Reactions]
* 3-Hydroxy-3-(4-methylpent-3-en-1-yl)glutaryl-CoA => 7-Methyl-3-oxo-6-octenoyl-CoA. 3-Hydroxy-3-(4-methylpent-3-en-1-yl)glutaryl-CoA <=> 7-Methyl-3-oxo-6-octenoyl-CoA + Acetate (R08090, EC 4.1.3.4). Catalysed by hydroxymethylglutaryl-CoA lyase: OEM_39310.
* 7-Methyl-3-oxo-6-octenoyl-CoA => 5-Methylhex-4-enoyl-CoA. 7-Methyl-3-oxo-6-octenoyl-CoA + CoA <=> 5-Methylhex-4-enoyl-CoA + Acetyl-CoA (R08091, EC 2.3.1.16). Catalysed by acetyl-CoA acyltransferase: OEM_11990, OEM_07820, OEM_40750, OEM_35520, OEM_07320, OEM_18700.
* (2E)-5-Methylhexa-2,4-dienoyl-CoA => 3-Hydroxy-5-methylhex-4-enoyl-CoA. (2E)-5-Methylhexa-2,4-dienoyl-CoA + H2O <=> 3-Hydroxy-5-methylhex-4-enoyl-CoA (R08093, EC 4.2.1.17). Catalysed by enoyl-CoA hydratase: OEM_11110, OEM_15490, OEM_30780, OEM_37940; 3-hydroxyacyl-CoA dehydrogenase / enoyl-CoA hydratase / 3-hydroxybutyryl-CoA epimerase: OEM_08600.
* 3-Hydroxy-5-methylhex-4-enoyl-CoA => 5-Methyl-3-oxo-4-hexenoyl-CoA. 3-Hydroxy-5-methylhex-4-enoyl-CoA + NAD+ <=> 5-Methyl-3-oxo-4-hexenoyl-CoA + NADH + H+ (R08094, EC 1.1.1.35). Catalysed by 3-hydroxyacyl-CoA dehydrogenase / enoyl-CoA hydratase / 3-hydroxybutyryl-CoA epimerase: OEM_08600.
* 5-Methyl-3-oxo-4-hexenoyl-CoA => 3-Methylcrotonyl-CoA. 5-Methyl-3-oxo-4-hexenoyl-CoA + CoA <=> 3-Methylcrotonyl-CoA + Acetyl-CoA (R08095, EC 2.3.1.16). Catalysed by acetyl-CoA acyltransferase: OEM_11990, OEM_07820, OEM_40750, OEM_35520, OEM_07320, OEM_18700.
* cis-2-Methyl-5-isopropylhexa-2,5-dienoyl-CoA => 3-Hydroxy-2,6-dimethyl-5-methylene-heptanoyl-CoA. cis-2-Methyl-5-isopropylhexa-2,5-dienoyl-CoA + H2O <=> 3-Hydroxy-2,6-dimethyl-5-methylene-heptanoyl-CoA (R06411, EC 4.2.1.17). Catalysed by enoyl-CoA hydratase: OEM_11110, OEM_15490, OEM_30780, OEM_37940; 3-hydroxyacyl-CoA dehydrogenase / enoyl-CoA hydratase / 3-hydroxybutyryl-CoA epimerase: OEM_08600.
* trans-2-Methyl-5-isopropylhexa-2,5-dienoyl-CoA => 3-Hydroxy-2,6-dimethyl-5-methylene-heptanoyl-CoA. trans-2-Methyl-5-isopropylhexa-2,5-dienoyl-CoA + H2O <=> 3-Hydroxy-2,6-dimethyl-5-methylene-heptanoyl-CoA (R06412, EC 4.2.1.17). Catalysed by enoyl-CoA hydratase: OEM_11110, OEM_15490, OEM_30780, OEM_37940; 3-hydroxyacyl-CoA dehydrogenase / enoyl-CoA hydratase / 3-hydroxybutyryl-CoA epimerase: OEM_08600.
* Links (R)-(+)-Citronellal and Citronellate. (R)-(+)-Citronellal + NAD+ + H2O <=> Citronellate + NADH + H+ (R08087, EC 1.2.1.-). Catalysed by citronellol/citronellal dehydrogenase: OEM_40610, OEM_07140, OEM_38380.
* Links (S)-(-)-Citronellal and Citronellate. (S)-(-)-Citronellal + NAD+ + H2O <=> Citronellate + NADH + H+ (R08096, EC 1.2.1.-). Catalysed by citronellol/citronellal dehydrogenase: OEM_40610, OEM_07140, OEM_38380.
* Links beta-Citronellol and (R)-(+)-Citronellal. beta-Citronellol + NAD+ <=> (R)-(+)-Citronellal + NADH + H+ (R10125, EC 1.1.1.-). Catalysed by citronellol/citronellal dehydrogenase: OEM_40610, OEM_07140, OEM_38380.
* Links (-)-Citronellol and (S)-(-)-Citronellal. (-)-Citronellol + NAD+ <=> (S)-(-)-Citronellal + NADH + H+ (R10126, EC 1.1.1.-). Catalysed by citronellol/citronellal dehydrogenase: OEM_40610, OEM_07140, OEM_38380.
